One subsystem of ecoli_k12-draft (kshitijtandon/fisabio-gapseq-workshop), a genome-scale metabolic model of an organism or community that the file does not name: 7 reactions and 5 genes.

1. ATP:N-acetyl-D-glucosamine 6-phosphotransferase, EC 2.7.1.59
   N-Acetyl-D-glucosamine + ATP -> H+ + ADP + N-Acetyl-D-glucosamine 6-phosphate  (cytosol)
   Genes: NP_414928.2 or NP_415637.1
   KEGG R01201; MetaNetX MNXR95249

2. N-Acetyl-D-glucosamine-6-phosphate amidohydrolase, EC 3.5.1.25, 3.5.1.80
   H2O + N-Acetyl-D-glucosamine 6-phosphate -> Acetate + D-Glucosamine phosphate  (cytosol)
   Genes: NP_415203.1
   KEGG R02059; MetaNetX MNXR95528

3. N-Acetyl-D-galactosamine 6-phosphate amidohydrolase, EC 3.5.1.25, 3.5.1.80
   H2O + N-Acetyl-D-galactosamine 6-phosphate <-> Acetate + D-Galactosamine 6-phosphate  (cytosol)
   Genes: NP_415203.1
   KEGG R05168; MetaNetX MNXR109369

4. D-glucosamine-6-phosphate aminohydrolase (ketol isomerizing), EC 3.5.99.6, 5.3.1.10
   H2O + D-Glucosamine phosphate -> NH3 + D-fructose-6-phosphate  (cytosol)
   Genes: NP_415204.1
   KEGG R00765; MetaNetX MNXR99905

5. D-glucosamine-6-phosphate aminohydrolase (ketol isomerizing), EC 3.5.99.6, 5.3.1.10
   H2O + D-Glucosamine phosphate -> NH3 + 6-O-phosphonato-beta-D-fructofuranose  (cytosol)
   Genes: NP_415204.1

6. ATP:D-glucosamine 6-phosphotransferase, EC 2.7.1.8
   ATP + GLUM -> H+ + ADP + D-Glucosamine phosphate  (cytosol)
   Genes: NP_416889.1
   KEGG R01961; MetaNetX MNXR100613

7. ATP:N-acetyl-D-glucosamine 6-phosphotransferase, EC 2.7.1.59
   ATP + N-Acetyl-beta-D-glucosamine -> H+ + ADP + N-Acetyl-D-glucosamine 6-phosphate  (cytosol)
   Genes: NP_414928.2 or NP_415637.1

Subsystem: chitin derivatives degradation